poly(ribitol phosphate) wall teichoic acid biosynthesis I (B. subtilis) in an organism or community that the file does not name
Subsystem of filtered-Reactions.tbl (DriesClose/Validation-PaRMMoSaHN), a genome-scale metabolic model of an organism or community that the file does not name. It holds 4 reactions and 2 genes.

- H2O + UDP-N-acetylglucosamine => UDP + N-Acetyl-D-mannosamine in the cytosol. UDP-N-acetyl-D-glucosamine 2-epimerase (EC 5.1.3.14), encoded by HFBJIN_02330.
- UDP-N-acetylglucosamine <=> UDP-N-acetyl-D-mannosamine in the cytosol. UDP-N-acetyl-D-glucosamine 2-epimerase (EC 5.1.3.14), encoded by HFBJIN_02330.
- H2O + UDP-N-acetyl-D-mannosamine => UDP + N-Acetyl-D-mannosamine in the cytosol. N-acetyl-D-mannosamine N-acetylmannosaminohydrolase (EC 5.1.3.14), encoded by HFBJIN_02330.
- UDP-N-acetylglucosamine + Undecaprenylphosphate <=> UMP + Undecaprenyl diphospho N-acetyl-glucosamine in the cytosol. UDP-N-acetyl-D-glucosamine:undecaprenyl-phosphate N-acetyl-D-glucosamine phosphotransferase (EC 2.7.8.33), encoded by HFBJIN_07560.

Genes: HFBJIN_02330, HFBJIN_07560